Glycerophospholipid metabolism in an organism or community that the file does not name
Subsystem of AAA044N04 (celawson87/reverseEcology), a genome-scale metabolic model of an organism or community that the file does not name. It holds 4 reactions and 2 genes.
The model file names no subsystems; reactions are grouped by the subsystem or pathway that their identifiers have in BiGG, VMH, KEGG or MetaCyc, so a group may be only a fragment of its pathway.

reaction | equation | compartment | EC | gene rule | PMID
rxn01073_c: sn-Glycero-3-phosphoethanolamine glycerophosphohydrolase | H2O + Glycerophosphoethanolamine -> Glycerol-3-phosphate + Aminoethanol | cytosol | 3.1.4.2, 3.1.4.46 | AAA044N04_CDS_1891 | -
rxn00612_c: sn-Glycerol-3-phosphate:NADP+ 2-oxidoreductase | NADP + Glycerol-3-phosphate <-> NADPH + H+ + Glycerone-phosphate | cytosol | 1.1.1.94 | AAA044N04_CDS_1608 | -
rxn00611_c: sn-Glycerol-3-phosphate:NAD+ 2-oxidoreductase | NAD + Glycerol-3-phosphate <-> NADH + H+ + Glycerone-phosphate | cytosol | 1.1.1.8, 1.1.1.94 | AAA044N04_CDS_1608 | -
rxn00758_c: sn-Glycero-3-phosphocholine glycerophosphohydrolase | H2O + Glycerophosphocholine -> Glycerol-3-phosphate + Choline | cytosol | 3.1.4.2, 3.1.4.46 | AAA044N04_CDS_1891 | -

Genes: AAA044N04_CDS_1891, AAA044N04_CDS_1608